One subsystem of EMBL GEMs Alkaliphilus transvaalensis ATCC 700919, a genome-scale metabolic model of Alkaliphilus transvaalensis ATCC 700919: 6 reactions and 8 genes.
The model file names no subsystems; reactions are grouped by the subsystem or pathway that their identifiers have in BiGG, VMH, KEGG or MetaCyc, so a group may be only a fragment of its pathway.

reaction | equation | compartment | EC | gene rule | PMID
Alanine racemase | L-Alanine <-> D-Alanine | cytosol | 5.1.1.1 | WP_026476647.1 | -
L-alanine transaminase | 2-Oxoglutarate + L-Alanine <-> L-Glutamate + Pyruvate | cytosol | 2.6.1.2 | WP_026477886.1 | -
Aspartate transaminase | 2-Oxoglutarate + L-Aspartate <-> L-Glutamate + Oxaloacetate | cytosol | 2.6.1.1 | WP_026476078.1 or WP_026476534.1 or WP_026477886.1 or WP_026478491.1 | -
L-asparaginase | L-Asparagine + H2O -> L-Aspartate + Ammonium | cytosol | 3.5.1.38 | WP_026476097.1 | -
Asparagine synthase (glutamine-hydrolysing) | L-Aspartate + ATP + L-Glutamine + H2O -> AMP + L-Asparagine + L-Glutamate + H+ + Diphosphate | cytosol | 6.3.5.4 | WP_026477559.1 | -
Asparagine synthetase | L-Aspartate + ATP + Ammonium -> AMP + L-Asparagine + H+ + Diphosphate | cytosol | 6.3.1.1 | WP_026477388.1 | -

Subsystem: Alanine and Aspartate Metabolism